selenate reduction in an organism or community that the file does not name
Subsystem of Generated from BioCyc Pathway/Genome Database (SMRUCC/GCModeller), a genome-scale metabolic model of an organism or community that the file does not name. It holds 3 reactions and 2 genes.

- selenate + ATP + 2 H+ => adenosine 5'-phosphoselenate + diphosphate in the CCO-CYTOSOL. ATP:sulfate adenylyltransferase (EC 2.7.7.4), encoded by (XC_0993) or (XC_0994).
- adenosine 5'-phosphoselenate + 2 glutathione => selenite + AMP + glutathione disulfide + 3 H+ in the CCO-CYTOSOL. RXN-12721 (EC 1.8.4.9), no gene assigned.
- selenite + 4 glutathione + 2 H+ => selenodiglutathione + glutathione disulfide + 3 H2O in the CCO-CYTOSOL. Painter reaction, no gene assigned.

Genes: XC_0993, XC_0994